Pathway: Nucleotide metabolism - Brevibacterium luteolum
KEGG pathway blut01232
Organism: Brevibacterium luteolum (Prokaryotes > Bacteria > Actinomycetota > Brevibacterium)
The steps and any description are KEGG's general ones. This genome's genes are matched to them by orthology.
Class: Pathway map

Deoxyribonucleotide biosynthesis, ADP/GDP/CDP/UDP => dATP/dGTP/dCTP/dUTP (module M00053, complete in this genome)
1) ADP => dADP. dADP + Thioredoxin disulfide + H2O <=> Thioredoxin + ADP (R02017, EC 1.17.4.1). Catalysed by ribonucleoside-diphosphate reductase alpha chain: nrdE (EW640_06560); ribonucleoside-diphosphate reductase beta chain: nrdF (EW640_06555), nrdF (EW640_11360).
2) dADP <=> dATP. ATP + dADP <=> ADP + dATP (R01137, EC 2.7.4.6). Catalysed by nucleoside-diphosphate kinase: EW640_04485.
3) New starting compound: GDP => dGDP. dGDP + Thioredoxin disulfide + H2O <=> GDP + Thioredoxin (R02019, EC 1.17.4.1). Catalysed by ribonucleoside-diphosphate reductase alpha chain: nrdE; ribonucleoside-diphosphate reductase beta chain: nrdF.
4) dGDP <=> dGTP. ATP + dGDP <=> ADP + dGTP (R01857, EC 2.7.4.6). Catalysed by nucleoside-diphosphate kinase: EW640_04485.
5) New starting compound: CDP => dCDP. dCDP + Thioredoxin disulfide + H2O <=> Thioredoxin + CDP (R02024, EC 1.17.4.1). Catalysed by ribonucleoside-diphosphate reductase alpha chain: nrdE; ribonucleoside-diphosphate reductase beta chain: nrdF.
6) dCDP <=> dCTP. ATP + dCDP <=> ADP + dCTP (R02326, EC 2.7.4.6). Catalysed by nucleoside-diphosphate kinase: EW640_04485.
7) New starting compound: UDP <=> dUDP. dUDP + Thioredoxin disulfide + H2O <=> Thioredoxin + UDP (R02018, EC 1.17.4.1). Catalysed by ribonucleoside-diphosphate reductase alpha chain: nrdE; ribonucleoside-diphosphate reductase beta chain: nrdF.
8) dUDP <=> dUTP. ATP + dUDP <=> ADP + dUTP (R02331, EC 2.7.4.6). Catalysed by nucleoside-diphosphate kinase: EW640_04485.

Pyrimidine deoxyribonucleotide biosynthesis, UDP => dTTP (module M00938, complete in this genome)
1) UDP <=> dUDP. Reaction R02018 (nrdE, nrdF), as in step 7 of module M00053.
2) dUDP <=> dUTP. Reaction R02331 (EW640_04485), as in step 8 of module M00053.
3) dUTP => dUMP. dUTP + H2O <=> dUMP + Diphosphate (R02100, EC 3.6.1.23). Catalysed by dUTP diphosphatase: EW640_02110.
4) dUMP => dTMP. dUMP + 5,10-Methylenetetrahydrofolate <=> Dihydrofolate + dTMP (R02101, EC 2.1.1.45). Catalysed by thymidylate synthase: EW640_11110. Alternatively: 5,10-Methylenetetrahydrofolate + dUMP + NADPH + H+ <=> Tetrahydrofolate + dTMP + NADP+ (R06613, EC 2.1.1.148). Catalysed by thymidylate synthase (FAD): thyX (EW640_00465).
5) dTMP => dTDP. ATP + dTMP <=> ADP + dTDP (R02094, EC 2.7.4.9). Catalysed by dTMP kinase: tmk (EW640_13480).
6) dTDP <=> dTTP. ATP + dTDP <=> ADP + dTTP (R02093, EC 2.7.4.6). Catalysed by nucleoside-diphosphate kinase: EW640_04485.

Guanine ribonucleotide biosynthesis, IMP => GDP,GTP (module M00050, complete in this genome)
1) IMP => Xanthosine 5'-phosphate. IMP + NAD+ + H2O <=> Xanthosine 5'-phosphate + NADH + H+ (R01130, EC 1.1.1.205). Catalysed by IMP dehydrogenase: EW640_07070, guaB (EW640_07165).
2) Xanthosine 5'-phosphate => GMP. ATP + Xanthosine 5'-phosphate + Ammonia <=> AMP + Diphosphate + GMP (R01230, EC 6.3.5.2). Catalysed by GMP synthase (glutamine-hydrolysing): EW640_06625, guaA (EW640_07055), EW640_10955. Alternatively: ATP + Xanthosine 5'-phosphate + L-Glutamine + H2O <=> AMP + Diphosphate + GMP + L-Glutamate (R01231, EC 6.3.5.2). Catalysed by GMP synthase (glutamine-hydrolysing): EW640_06625, guaA, EW640_10955.
3) GMP <=> GDP. ATP + GMP <=> ADP + GDP (R00332, EC 2.7.4.8). Catalysed by guanylate kinase: EW640_02725.
4) GDP <=> GTP. ATP + GDP <=> ADP + GTP (R00330, EC 2.7.4.6). Catalysed by nucleoside-diphosphate kinase: EW640_04485.

Pyrimidine ribonucleotide biosynthesis, UMP => UDP/UTP,CDP/CTP (module M00052, complete in this genome)
1) UMP <=> UDP. ATP + UMP <=> ADP + UDP (R00158, EC 2.7.4.22). Catalysed by uridylate kinase: EW640_00880.
2) UDP <=> UTP. ATP + UDP <=> ADP + UTP (R00156, EC 2.7.4.6). Catalysed by nucleoside-diphosphate kinase: EW640_04485.
3) UTP => CTP. ATP + UTP + Ammonia <=> ADP + Orthophosphate + CTP (R00571, EC 6.3.4.2). Catalysed by CTP synthase: EW640_01540. Alternatively: ATP + UTP + L-Glutamine + H2O <=> ADP + Orthophosphate + CTP + L-Glutamate (R00573, EC 6.3.4.2). Catalysed by CTP synthase: EW640_01540.
4) CTP <=> CDP. ATP + CDP <=> ADP + CTP (R00570, EC 2.7.4.6). Catalysed by nucleoside-diphosphate kinase: EW640_04485.

Adenine ribonucleotide degradation, AMP => Urate (module M00958, complete in this genome)
1) AMP => IMP. Reaction R00181. No gene is listed for this step.
2) IMP => Inosine. IMP + H2O <=> Inosine + Orthophosphate (R01126, EC 3.1.3.5). Catalysed by 5'-nucleotidase: EW640_07020.
3) From the substrate of step 1: AMP => Adenosine. AMP + H2O <=> Adenosine + Orthophosphate (R00183, EC 3.1.3.5). Catalysed by 5'-nucleotidase: EW640_07020.
4) Adenosine => Inosine. Adenosine + H2O <=> Inosine + Ammonia (R01560, EC 3.5.4.4). Catalysed by adenosine deaminase: EW640_00080, EW640_14250; purine-nucleoside/S-methyl-5'-thioadenosine phosphorylase / adenosine deaminase: pgeF (EW640_01985).
5) Inosine <=> Hypoxanthine. Inosine + Orthophosphate <=> Hypoxanthine + alpha-D-Ribose 1-phosphate (R01863, EC 2.4.2.1). Catalysed by purine-nucleoside phosphorylase: EW640_06770; purine-nucleoside/S-methyl-5'-thioadenosine phosphorylase / adenosine deaminase: pgeF.
6) Hypoxanthine => Xanthine. Hypoxanthine + NAD+ + H2O <=> Xanthine + NADH + H+ (R01768, EC 1.17.1.4). Catalysed by xanthine dehydrogenase small subunit: EW640_09390; xanthine dehydrogenase large subunit: xdhB (EW640_09385).
7) Xanthine => Urate. Xanthine + NAD+ + H2O <=> Urate + NADH + H+ (R02103, EC 1.17.1.4). Catalysed by xanthine dehydrogenase small subunit: EW640_09390; xanthine dehydrogenase large subunit: xdhB.

Adenine ribonucleotide biosynthesis, IMP => ADP,ATP (module M00049, complete in this genome)
1) IMP => N6-(1,2-Dicarboxyethyl)-AMP. GTP + IMP + L-Aspartate <=> GDP + Orthophosphate + N6-(1,2-Dicarboxyethyl)-AMP (R01135, EC 6.3.4.4). Catalysed by adenylosuccinate synthase: EW640_08770.
2) N6-(1,2-Dicarboxyethyl)-AMP => AMP. N6-(1,2-Dicarboxyethyl)-AMP <=> Fumarate + AMP (R01083, EC 4.3.2.2). Catalysed by adenylosuccinate lyase: EW640_10005.
3) AMP <=> ADP. ATP + AMP <=> 2 ADP (R00127, EC 2.7.4.3). Catalysed by adenylate kinase: EW640_14490.
4) ADP <=> ATP. ATP + NDP <=> ADP + Nucleoside triphosphate (R00331, EC 2.7.4.6). Catalysed by nucleoside-diphosphate kinase: EW640_04485.

Guanine ribonucleotide degradation, GMP => Urate (module M00959, complete in this genome)
1) GMP => Guanosine. GMP + H2O <=> Guanosine + Orthophosphate (R01227, EC 3.1.3.5). Catalysed by 5'-nucleotidase: EW640_07020.
2) Guanosine <=> Guanine. Guanosine + Orthophosphate <=> Guanine + alpha-D-Ribose 1-phosphate (R02147, EC 2.4.2.1). Catalysed by purine-nucleoside phosphorylase: EW640_06770; purine-nucleoside/S-methyl-5'-thioadenosine phosphorylase / adenosine deaminase: pgeF.
3) Guanine => Xanthine. Guanine + H2O <=> Xanthine + Ammonia (R01676, EC 3.5.4.3). Catalysed by guanine deaminase: EW640_03955, guaD (EW640_09375).
4) Xanthine => Urate. Reaction R02103 (EW640_09390, xdhB), as in step 7 of module M00958.

Further reactions
* Hypoxanthine => IMP. IMP + Diphosphate <=> Hypoxanthine + 5-Phospho-alpha-D-ribose 1-diphosphate (R01132, EC 2.4.2.8). Catalysed by hypoxanthine phosphoribosyltransferase: hpt (EW640_13740).
* GMP => IMP. IMP + Ammonia + NADP+ <=> GMP + NADPH + H+ (R01134, EC 1.7.1.7). Catalysed by GMP reductase: EW640_04890.
* dGTP => Deoxyguanosine. dGTP + H2O <=> Deoxyguanosine + Triphosphate (R01856, EC 3.1.5.1). Catalysed by dGTPase: EW640_02305.
* dGMP => Deoxyguanosine. dGMP + H2O <=> Deoxyguanosine + Orthophosphate (R01968, EC 3.1.3.5). Catalysed by 5'-nucleotidase: EW640_07020.
* Deoxyguanosine <=> Guanine. Deoxyguanosine + Orthophosphate <=> Guanine + 2-Deoxy-D-ribose 1-phosphate (R01969, EC 2.4.2.1). Catalysed by purine-nucleoside phosphorylase: EW640_06770.
* Guanine => GMP. GMP + Diphosphate <=> Guanine + 5-Phospho-alpha-D-ribose 1-diphosphate (R01229, EC 2.4.2.8). Catalysed by hypoxanthine phosphoribosyltransferase: hpt.
* dGMP <=> dGDP. ATP + dGMP <=> ADP + dGDP (R02090, EC 2.7.4.8). Catalysed by guanylate kinase: EW640_02725.
* Uracil => UMP. UMP + Diphosphate <=> Uracil + 5-Phospho-alpha-D-ribose 1-diphosphate (R00966, EC 2.4.2.9). Catalysed by uracil phosphoribosyltransferase: EW640_13010; pyrimidine operon attenuation protein / uracil phosphoribosyltransferase: pyrR (EW640_02685).
* UMP => Uridine. UMP + H2O <=> Uridine + Orthophosphate (R00963, EC 3.1.3.5). Catalysed by 5'-nucleotidase: EW640_07020.
* Uridine => UMP. ATP + Uridine <=> ADP + UMP (R00964, EC 2.7.1.48). Catalysed by uridine kinase: EW640_01235.
* Uridine => UMP. GTP + Uridine <=> GDP + UMP (R00968, EC 2.7.1.48). Catalysed by uridine kinase: EW640_01235.
* CMP => Cytidine. CMP + H2O <=> Cytidine + Orthophosphate (R00511, EC 3.1.3.5). Catalysed by 5'-nucleotidase: EW640_07020.
* Cytidine => CMP. ATP + Cytidine <=> ADP + CMP (R00513, EC 2.7.1.48). Catalysed by uridine kinase: EW640_01235.
* CMP <=> CDP. ATP + CMP <=> ADP + CDP (R00512, EC 2.7.4.25). Catalysed by CMP/dCMP kinase: cmk (EW640_01580).
* Cytidine => CMP. GTP + Cytidine <=> GDP + CMP (R00517, EC 2.7.1.48). Catalysed by uridine kinase: EW640_01235.
* Cytidine => Uridine. Cytidine + H2O <=> Uridine + Ammonia (R01878, EC 3.5.4.5). Catalysed by cytidine deaminase: EW640_06790.
* dUMP => dUDP. ATP + dUMP <=> ADP + dUDP (R02098, EC 2.7.4.9). Catalysed by dTMP kinase: tmk.
* dUMP => Deoxyuridine. dUMP + H2O <=> Deoxyuridine + Orthophosphate (R02102, EC 3.1.3.5). Catalysed by 5'-nucleotidase: EW640_07020.
* Deoxyuridine => dUMP. ATP + Deoxyuridine <=> ADP + dUMP (R02099, EC 2.7.1.21). Catalysed by thymidine kinase: EW640_05230.
* dCMP => Deoxycytidine. dCMP + H2O <=> Deoxycytidine + Orthophosphate (R01664, EC 3.1.3.5). Catalysed by 5'-nucleotidase: EW640_07020.
* dCMP <=> dCDP. ATP + dCMP <=> ADP + dCDP (R01665, EC 2.7.4.25). Catalysed by CMP/dCMP kinase: cmk.
* Deoxycytidine => Deoxyuridine. Deoxycytidine + H2O <=> Deoxyuridine + Ammonia (R02485, EC 3.5.4.5). Catalysed by cytidine deaminase: EW640_06790.
* dCTP => dUTP. dCTP + H2O <=> dUTP + Ammonia (R02325, EC 3.5.4.13). Catalysed by dCTP deaminase: EW640_09900.
* dTMP => Thymidine. dTMP + H2O <=> Thymidine + Orthophosphate (R01569, EC 3.1.3.5). Catalysed by 5'-nucleotidase: EW640_07020.
* Thymidine => dTMP. ATP + Thymidine <=> ADP + dTMP (R01567, EC 2.7.1.21). Catalysed by thymidine kinase: EW640_05230.
* Thymidine <=> Thymine. Thymidine + Orthophosphate <=> Thymine + 2-Deoxy-D-ribose 1-phosphate (R01570, EC 2.4.2.4). Catalysed by thymidine phosphorylase: EW640_06785.
* dTTP => dTMP. dTTP + H2O <=> dTMP + Diphosphate (R11323, EC 3.6.1.-). Catalysed by nucleoside triphosphate pyrophosphatase: maf (EW640_05705).
* Adenosine <=> Adenine. Adenosine + Orthophosphate <=> Adenine + alpha-D-Ribose 1-phosphate (R01561, EC 2.4.2.1). Catalysed by purine-nucleoside phosphorylase: EW640_06770; purine-nucleoside/S-methyl-5'-thioadenosine phosphorylase / adenosine deaminase: pgeF.
* Xanthine => Xanthosine 5'-phosphate. Xanthosine 5'-phosphate + Diphosphate <=> Xanthine + 5-Phospho-alpha-D-ribose 1-diphosphate (R02142, EC 2.4.2.8). Catalysed by hypoxanthine phosphoribosyltransferase: hpt.
* Xanthosine 5'-phosphate => Xanthosine. Xanthosine 5'-phosphate + H2O <=> Xanthosine + Orthophosphate (R02719, EC 3.1.3.5). Catalysed by 5'-nucleotidase: EW640_07020.
* Xanthosine <=> Xanthine. Xanthosine + Orthophosphate <=> Xanthine + alpha-D-Ribose 1-phosphate (R02297, EC 2.4.2.1). Catalysed by purine-nucleoside phosphorylase: EW640_06770.
* UTP => UMP. UTP + H2O <=> UMP + Diphosphate (R00662, EC 3.6.1.-). Catalysed by nucleoside triphosphate pyrophosphatase: maf.
* CTP => CMP. CTP + H2O <=> CMP + Diphosphate (R00515, EC 3.6.1.-). Catalysed by nucleoside triphosphate pyrophosphatase: maf.
* XTP => Xanthosine 5'-phosphate. XTP + H2O <=> Xanthosine 5'-phosphate + Diphosphate (R02720, EC 3.6.1.66). Catalysed by XTP/dITP diphosphohydrolase: rdgB (EW640_06410).
* dIDP <=> dITP. ATP + dIDP <=> ADP + dITP (R03530, EC 2.7.4.6). Catalysed by nucleoside-diphosphate kinase: EW640_04485.
* dITP => 2'-Deoxyinosine 5'-phosphate. dITP + H2O <=> 2'-Deoxyinosine 5'-phosphate + Diphosphate (R03531, EC 3.6.1.66). Catalysed by XTP/dITP diphosphohydrolase: rdgB.
* 2'-Deoxyinosine 5'-phosphate => Deoxyinosine. 2'-Deoxyinosine 5'-phosphate + H2O <=> Deoxyinosine + Orthophosphate (R12958, EC 3.1.3.5). Catalysed by 5'-nucleotidase: EW640_07020.
* Deoxyinosine <=> Hypoxanthine. Deoxyinosine + Orthophosphate <=> Hypoxanthine + 2-Deoxy-D-ribose 1-phosphate (R02748, EC 2.4.2.1). Catalysed by purine-nucleoside phosphorylase: EW640_06770.
* IDP <=> ITP. ATP + IDP <=> ADP + ITP (R00722, EC 2.7.4.6). Catalysed by nucleoside-diphosphate kinase: EW640_04485.
* dAMP <=> dADP. ATP + dAMP <=> ADP + dADP (R01547, EC 2.7.4.3). Catalysed by adenylate kinase: EW640_14490.
* dAMP => Deoxyadenosine. dAMP + H2O <=> Deoxyadenosine + Orthophosphate (R02088, EC 3.1.3.5). Catalysed by 5'-nucleotidase: EW640_07020.
* Deoxyadenosine => Deoxyinosine. Deoxyadenosine + H2O <=> Deoxyinosine + Ammonia (R02556, EC 3.5.4.4). Catalysed by adenosine deaminase: EW640_00080, EW640_14250.
* Deoxyadenosine <=> Adenine. Deoxyadenosine + Orthophosphate <=> Adenine + 2-Deoxy-D-ribose 1-phosphate (R02557, EC 2.4.2.1). Catalysed by purine-nucleoside phosphorylase: EW640_06770.

Modules complete in this genome
* Adenine ribonucleotide biosynthesis, IMP => ADP,ATP (M00049)
* Guanine ribonucleotide biosynthesis, IMP => GDP,GTP (M00050)
* Pyrimidine ribonucleotide biosynthesis, UMP => UDP/UTP,CDP/CTP (M00052)
* Deoxyribonucleotide biosynthesis, ADP/GDP/CDP/UDP => dATP/dGTP/dCTP/dUTP (M00053)
* Pyrimidine deoxyribonucleotide biosynthesis, UDP => dTTP (M00938)
* Guanine ribonucleotide degradation, GMP => Urate (M00959)
* Adenine ribonucleotide degradation, AMP => Urate (M00958)
